GCF_020709535.1 (pascalaldo/bigg_models_data): Phenylalanine, tyrosine and tryptophan biosynthesis
Organism: an organism or community that the file does not name
4 reactions and 4 genes.
The model file names no subsystems; reactions are grouped by the subsystem or pathway that their identifiers have in BiGG, VMH, KEGG or MetaCyc, so a group may be only a fragment of its pathway.

1. Anthranilate synthase 2 (ANS2), EC 4.1.3.27
   Chorismate + Ammonium => Anthranilate + H2O + H+ + Pyruvate  (cytosol)
   Genes: CLOINNGCF_020709535_14430 and CLOINNGCF_020709535_14435

2. ARNO
   L-Arogenate + Nicotinamide adenine dinucleotide => CO2 + H+ + Nicotinamide adenine dinucleotide - reduced + L-Tyrosine  (cytosol)
   Genes: CLOINNGCF_020709535_04225

3. L-Arogenate hydro-lyase (AROH), EC 4.2.1.51, 4.2.1.91
   L-Arogenate => CO2 + H2O + L-Phenylalanine  (cytosol)
   Genes: CLOINNGCF_020709535_04250

4. C4HP
   3-(4-Hydroxyphenyl)pyruvate + H+ <=> 4-Hydroxyphenylacetaldehyde + CO2  (cytosol)

Genes: CLOINNGCF_020709535_14430, CLOINNGCF_020709535_14435, CLOINNGCF_020709535_04225, CLOINNGCF_020709535_04250